# Cardiolipin Biosynthesis CL(18:3(6Z,9Z,12Z)/20:0/20:0/20:4(8Z,11Z,14Z,17Z)) (SMP0086456, PW087475)

Organism: Caenorhabditis elegans
Category: Metabolic

## Reactions
1. NADH + Dihydroxyacetone phosphate + Hydrogen Ion => NAD + Glycerol 3-phosphate; enzyme: Glycerol-3-phosphate dehydrogenase [NAD(+)], cytoplasmic (gpdh-2)
2. gamma-Linolenoyl-CoA + Glycerol 3-phosphate => Coenzyme A + LPA(18:3(6Z,9Z,12Z)/0:0); enzyme: Probable glycerol-3-phosphate acyltransferase, mitochondrial (acl-6)
3. Eicosanoyl-CoA + LPA(18:3(6Z,9Z,12Z)/0:0) => Coenzyme A + PA(18:3(6Z,9Z,12Z)/20:0); enzyme: Putative 1-acyl-sn-glycerol-3-phosphate acyltransferase acl-1 (acl-1)
4. Transport: PA(18:3(6Z,9Z,12Z)/20:0) [Mitochondrial Outer Membrane] => PA(18:3(6Z,9Z,12Z)/20:0) [Mitochondrial Inner Membrane]
5. Cytidine triphosphate + PA(18:3(6Z,9Z,12Z)/20:0) => CDP-DG(18:3(6Z,9Z,12Z)/20:0) + Pyrophosphate; enzyme: Phosphatidate cytidylyltransferase (cdgs-1); EC 2.7.7.41
6. CDP-DG(18:3(6Z,9Z,12Z)/20:0) + Glycerol 3-phosphate => Cytidine monophosphate + PGP(18:3(6Z,9Z,12Z)/20:0); enzyme: CDP-diacylglycerol--glycerol-3-phosphate 3-phosphatidyltransferase (pgs-1); EC 2.7.8.5
7. Water + PGP(18:3(6Z,9Z,12Z)/20:0) => Phosphate + PG(18:3(6Z,9Z,12Z)/20:0); enzyme: Uncharacterized protein (F13D11.3)
8. CDP-DG(20:0/20:4(8Z,11Z,14Z,17Z)) + PG(18:3(6Z,9Z,12Z)/20:0) => Cytidine monophosphate + CL(18:3(6Z,9Z,12Z)/20:0/20:0/20:4(8Z,11Z,14Z,17Z)); enzyme: Probable cardiolipin synthase (CMP-forming) (crls-1)

## Linked pathways
Glycolysis via Dihydroxyacetone phosphate

## Proteins
Probable glycerol-3-phosphate dehydrogenase 2 (gpdh-2, P34517); Probable cardiolipin synthase (CMP-forming) (crls-1, O01916); Uncharacterized protein (F13D11.3, Q19388); CDP-diacylglycerol--glycerol-3-phosphate 3-phosphatidyltransferase (pgs-1, Q9BL79); Phosphatidate cytidylyltransferase (cdgs-1, P53439); Putative 1-acyl-sn-glycerol-3-phosphate acyltransferase acl-1 (acl-1, Q93841); Probable glycerol-3-phosphate acyltransferase, mitochondrial (acl-6, Q22949)

## Metabolites
CDP-DG(18:3(6Z,9Z,12Z)/20:0); CDP-DG(20:0/20:4(8Z,11Z,14Z,17Z)); CL(18:3(6Z,9Z,12Z)/20:0/20:0/20:4(8Z,11Z,14Z,17Z)); Coenzyme A; Cytidine monophosphate; Cytidine triphosphate; Dihydroxyacetone phosphate; Eicosanoyl-CoA; Glycerol 3-phosphate; Hydrogen Ion; LPA(18:3(6Z,9Z,12Z)/0:0); NAD; NADH; PA(18:3(6Z,9Z,12Z)/20:0); PG(18:3(6Z,9Z,12Z)/20:0); PGP(18:3(6Z,9Z,12Z)/20:0); Phosphate; Pyrophosphate; Water; gamma-Linolenoyl-CoA

## Summary
Cardiolipin (CL) is an important component of the inner mitochondrial membrane where it constitutes about 20% of the total lipid composition. It is essential for the optimal function of numerous enzymes that are involved in mitochondrial energy metabolism (Wikipedia). Cardiolipin biosynthesis occurs mainly in the mitochondria, but there also exists an alternative synthesis route for CDP-diacylglycerol that takes place in the endoplasmic reticulum. This second route may supplement this pathway. All membrane-localized enzymes are coloured dark green in the image. First, dihydroxyacetone phosphate (or glycerone phosphate) from glycolysis is used by the cytosolic enzyme glycerol-3-phosphate dehydrogenase [NAD(+)] to synthesize sn-glycerol 3-phosphate. Second, the mitochondrial outer membrane enzyme glycerol-3-phosphate acyltransferase esterifies an acyl-group to the sn-1 position of sn-glycerol 3-phosphate to form 1-acyl-sn-glycerol 3-phosphate (lysophosphatidic acid or LPA). Third, the enzyme 1-acyl-sn-glycerol-3-phosphate acyltransferase converts LPA into phosphatidic acid (PA or 1,2-diacyl-sn-glycerol 3-phosphate) by esterifying an acyl-group to the sn-2 position of the glycerol backbone. PA is then transferred to the inner mitochondrial membrane to continue cardiolipin synthesis. Fourth, magnesium-dependent phosphatidate cytidylyltransferase catalyzes the conversion of PA into CDP-diacylglycerol. Fifth, CDP-diacylglycerol--glycerol-3-phosphate 3-phosphatidyltransferase synthesizes phosphatidylglycerophosphate (PGP). Sixth, phosphatidylglycerophosphatase and protein-tyrosine phosphatase dephosphorylates PGP to form phosphatidylglycerol (PG). Last, cardiolipin synthase catalyzes the synthesis of cardiolipin by transferring a phosphatidyl group from a second CDP-diacylglycerol to PG.

## References
PMID 22409430, PMID 28978773, PMID 26121959